One subsystem of The Consensus Genome-Scale Metabolic Model of Yeast (nsdeshmukh306-ai/cncm-i745-digital-twin), a genome-scale metabolic model of Saccharomyces cerevisiae S288C: 471 reactions and 32 genes (part 2 of 4).

reaction | equation | compartment | EC | gene rule | PMID
MLCL (2-18:1, 3-16:0, 4-16:1):PC (1-16:0, 2-16:1) acyltransferase, mitochondrial membrane | monolysocardiolipin (2-18:1, 3-16:0, 4-16:1) + phosphatidylcholine (1-16:0, 2-16:1) <=> cardiolipin (1-16:1, 2-18:1, 3-16:0, 4-16:1) + 1-acylglycerophosphocholine (16:0) | mitochondrial membrane | 2.3.1.23 | TAZ1 | 22345606
MLCL (2-18:1, 3-16:0, 4-16:1):PC (1-18:0, 2-16:1) acyltransferase, mitochondrial membrane | monolysocardiolipin (2-18:1, 3-16:0, 4-16:1) + phosphatidylcholine (1-18:0, 2-16:1) <=> cardiolipin (1-16:1, 2-18:1, 3-16:0, 4-16:1) + 1-acylglycerophosphocholine (18:0) | mitochondrial membrane | 2.3.1.23 | TAZ1 | 22345606
MLCL (2-18:1, 3-16:0, 4-16:1):PC (1-18:0, 2-18:1) acyltransferase, mitochondrial membrane | monolysocardiolipin (2-18:1, 3-16:0, 4-16:1) + phosphatidylcholine (1-18:0, 2-18:1) <=> 1-acylglycerophosphocholine (18:0) + cardiolipin (1-18:1, 2-18:1, 3-16:0, 4-16:1) | mitochondrial membrane | 2.3.1.23 | TAZ1 | 22345606
MLCL (2-18:1, 3-16:1, 4-16:1):PC (1-18:0, 2-18:1) acyltransferase, mitochondrial membrane | monolysocardiolipin (2-18:1, 3-16:1, 4-16:1) + phosphatidylcholine (1-18:0, 2-18:1) <=> 1-acylglycerophosphocholine (18:0) + cardiolipin (1-18:1, 2-18:1, 3-16:1, 4-16:1) | mitochondrial membrane | 2.3.1.23 | TAZ1 | 22345606
MLCL (2-18:1, 3-18:0, 4-16:1):PC (1-18:0, 2-16:1) acyltransferase, mitochondrial membrane | monolysocardiolipin (2-18:1, 3-18:0, 4-16:1) + phosphatidylcholine (1-18:0, 2-16:1) <=> cardiolipin (1-16:1, 2-18:1, 3-18:0, 4-16:1) + 1-acylglycerophosphocholine (18:0) | mitochondrial membrane | 2.3.1.23 | TAZ1 | 22345606
CL (1-16:1, 2-18:1, 3-18:0, 4-16:1) phospholipase (3-position), mitochondrial membrane | H2O + cardiolipin (1-16:1, 2-18:1, 3-18:0, 4-16:1) => H+ + stearate + monolysocardiolipin (1-16:1, 2-18:1, 4-16:1) | mitochondrial membrane | 3.5.1.- | CLD1 | 22345606
MLCL (1-16:1, 2-18:1, 4-16:1):PC (1-16:0, 2-18:1) acyltransferase, mitochondrial membrane | monolysocardiolipin (1-16:1, 2-18:1, 4-16:1) + phosphatidylcholine (1-16:0, 2-18:1) <=> cardiolipin (1-16:1, 2-18:1, 3-18:1, 4-16:1) + 1-acylglycerophosphocholine (16:0) | mitochondrial membrane | 2.3.1.23 | TAZ1 | 22345606
MLCL (2-18:1, 3-18:1, 4-16:1):PC (1-16:0, 2-16:1) acyltransferase, mitochondrial membrane | monolysocardiolipin (2-18:1, 3-18:1, 4-16:1) + phosphatidylcholine (1-16:0, 2-16:1) <=> cardiolipin (1-16:1, 2-18:1, 3-18:1, 4-16:1) + 1-acylglycerophosphocholine (16:0) | mitochondrial membrane | 2.3.1.23 | TAZ1 | 22345606
MLCL (2-18:1, 3-18:1, 4-16:1):PC (1-16:1, 2-16:1) acyltransferase, mitochondrial membrane | monolysocardiolipin (2-18:1, 3-18:1, 4-16:1) + phosphatidylcholine (1-16:1, 2-16:1) <=> cardiolipin (1-16:1, 2-18:1, 3-18:1, 4-16:1) + 1-acylglycerophosphocholine (16:1) | mitochondrial membrane | 2.3.1.23 | TAZ1 | 22345606
MLCL (2-18:1, 3-18:1, 4-16:1):PC (1-18:0, 2-16:1) acyltransferase, mitochondrial membrane | monolysocardiolipin (2-18:1, 3-18:1, 4-16:1) + phosphatidylcholine (1-18:0, 2-16:1) <=> cardiolipin (1-16:1, 2-18:1, 3-18:1, 4-16:1) + 1-acylglycerophosphocholine (18:0) | mitochondrial membrane | 2.3.1.23 | TAZ1 | 22345606
MLCL (2-18:1, 3-18:1, 4-16:1):PC (1-18:1, 2-16:1) acyltransferase, mitochondrial membrane | monolysocardiolipin (2-18:1, 3-18:1, 4-16:1) + phosphatidylcholine (1-18:1, 2-16:1) <=> cardiolipin (1-16:1, 2-18:1, 3-18:1, 4-16:1) + 1-acylglycerophosphocholine (18:1) | mitochondrial membrane | 2.3.1.23 | TAZ1 | 22345606
MLCL (1-16:1, 2-18:1, 4-16:1):PC (1-16:1, 2-18:1) acyltransferase, mitochondrial membrane | monolysocardiolipin (1-16:1, 2-18:1, 4-16:1) + phosphatidylcholine (1-16:1, 2-18:1) <=> cardiolipin (1-16:1, 2-18:1, 3-18:1, 4-16:1) + 1-acylglycerophosphocholine (16:1) | mitochondrial membrane | 2.3.1.23 | TAZ1 | 22345606
MLCL (1-16:1, 2-18:1, 4-16:1):PC (1-18:0, 2-18:1) acyltransferase, mitochondrial membrane | monolysocardiolipin (1-16:1, 2-18:1, 4-16:1) + phosphatidylcholine (1-18:0, 2-18:1) <=> cardiolipin (1-16:1, 2-18:1, 3-18:1, 4-16:1) + 1-acylglycerophosphocholine (18:0) | mitochondrial membrane | 2.3.1.23 | TAZ1 | 22345606
MLCL (1-16:1, 2-18:1, 4-16:1):PC (1-18:1, 2-18:1) acyltransferase, mitochondrial membrane | monolysocardiolipin (1-16:1, 2-18:1, 4-16:1) + phosphatidylcholine (1-18:1, 2-18:1) <=> cardiolipin (1-16:1, 2-18:1, 3-18:1, 4-16:1) + 1-acylglycerophosphocholine (18:1) | mitochondrial membrane | 2.3.1.23 | TAZ1 | 22345606
MLCL (2-18:1, 3-16:0, 4-16:1):PC (1-18:1, 2-18:1) acyltransferase, mitochondrial membrane | monolysocardiolipin (2-18:1, 3-16:0, 4-16:1) + phosphatidylcholine (1-18:1, 2-18:1) <=> 1-acylglycerophosphocholine (18:1) + cardiolipin (1-18:1, 2-18:1, 3-16:0, 4-16:1) | mitochondrial membrane | 2.3.1.23 | TAZ1 | 22345606
MLCL (2-18:1, 3-16:1, 4-16:1):PC (1-18:1, 2-18:1) acyltransferase, mitochondrial membrane | monolysocardiolipin (2-18:1, 3-16:1, 4-16:1) + phosphatidylcholine (1-18:1, 2-18:1) <=> 1-acylglycerophosphocholine (18:1) + cardiolipin (1-18:1, 2-18:1, 3-16:1, 4-16:1) | mitochondrial membrane | 2.3.1.23 | TAZ1 | 22345606
MLCL (2-18:1, 3-18:0, 4-16:1):PC (1-18:1, 2-16:1) acyltransferase, mitochondrial membrane | monolysocardiolipin (2-18:1, 3-18:0, 4-16:1) + phosphatidylcholine (1-18:1, 2-16:1) <=> cardiolipin (1-16:1, 2-18:1, 3-18:0, 4-16:1) + 1-acylglycerophosphocholine (18:1) | mitochondrial membrane | 2.3.1.23 | TAZ1 | 22345606
MLCL (2-18:1, 3-18:0, 4-16:1):PC (1-16:0, 2-16:1) acyltransferase, mitochondrial membrane | monolysocardiolipin (2-18:1, 3-18:0, 4-16:1) + phosphatidylcholine (1-16:0, 2-16:1) <=> cardiolipin (1-16:1, 2-18:1, 3-18:0, 4-16:1) + 1-acylglycerophosphocholine (16:0) | mitochondrial membrane | 2.3.1.23 | TAZ1 | 22345606
MLCL (2-18:1, 3-18:0, 4-16:1):PC (1-16:1, 2-16:1) acyltransferase, mitochondrial membrane | monolysocardiolipin (2-18:1, 3-18:0, 4-16:1) + phosphatidylcholine (1-16:1, 2-16:1) <=> cardiolipin (1-16:1, 2-18:1, 3-18:0, 4-16:1) + 1-acylglycerophosphocholine (16:1) | mitochondrial membrane | 2.3.1.23 | TAZ1 | 22345606
MLCL (2-18:1, 3-16:0, 4-16:1):PC (1-16:1, 2-18:1) acyltransferase, mitochondrial membrane | monolysocardiolipin (2-18:1, 3-16:0, 4-16:1) + phosphatidylcholine (1-16:1, 2-18:1) <=> 1-acylglycerophosphocholine (16:1) + cardiolipin (1-18:1, 2-18:1, 3-16:0, 4-16:1) | mitochondrial membrane | 2.3.1.23 | TAZ1 | 22345606
MLCL (2-18:1, 3-16:1, 4-16:1):PC (1-16:1, 2-18:1) acyltransferase, mitochondrial membrane | monolysocardiolipin (2-18:1, 3-16:1, 4-16:1) + phosphatidylcholine (1-16:1, 2-18:1) <=> 1-acylglycerophosphocholine (16:1) + cardiolipin (1-18:1, 2-18:1, 3-16:1, 4-16:1) | mitochondrial membrane | 2.3.1.23 | TAZ1 | 22345606
MLCL (2-18:1, 3-18:0, 4-16:1):PC (1-16:1, 2-18:1) acyltransferase, mitochondrial membrane | monolysocardiolipin (2-18:1, 3-18:0, 4-16:1) + phosphatidylcholine (1-16:1, 2-18:1) <=> 1-acylglycerophosphocholine (16:1) + cardiolipin (1-18:1, 2-18:1, 3-18:0, 4-16:1) | mitochondrial membrane | 2.3.1.23 | TAZ1 | 22345606
MLCL (2-18:1, 3-18:1, 4-16:1):PC (1-16:1, 2-18:1) acyltransferase, mitochondrial membrane | monolysocardiolipin (2-18:1, 3-18:1, 4-16:1) + phosphatidylcholine (1-16:1, 2-18:1) <=> 1-acylglycerophosphocholine (16:1) + cardiolipin (1-18:1, 2-18:1, 3-18:1, 4-16:1) | mitochondrial membrane | 2.3.1.23 | TAZ1 | 22345606
MLCL (2-18:1, 3-16:0, 4-18:1):PC (1-16:1, 2-16:1) acyltransferase, mitochondrial membrane | monolysocardiolipin (2-18:1, 3-16:0, 4-18:1) + phosphatidylcholine (1-16:1, 2-16:1) <=> cardiolipin (1-16:1, 2-18:1, 3-16:0, 4-18:1) + 1-acylglycerophosphocholine (16:1) | mitochondrial membrane | 2.3.1.23 | TAZ1 | 22345606
CL (1-16:1, 2-18:1, 3-16:0, 4-18:1) phospholipase (3-position), mitochondrial membrane | H2O + cardiolipin (1-16:1, 2-18:1, 3-16:0, 4-18:1) => H+ + palmitate + monolysocardiolipin (1-16:1, 2-18:1, 4-18:1) | mitochondrial membrane | 3.5.1.- | CLD1 | 22345606
MLCL (1-16:1, 2-18:1, 4-18:1):PC (1-16:0, 2-16:1) acyltransferase, mitochondrial membrane | monolysocardiolipin (1-16:1, 2-18:1, 4-18:1) + phosphatidylcholine (1-16:0, 2-16:1) <=> cardiolipin (1-16:1, 2-18:1, 3-16:1, 4-18:1) + 1-acylglycerophosphocholine (16:0) | mitochondrial membrane | 2.3.1.23 | TAZ1 | 22345606
MLCL (2-18:1, 3-16:1, 4-18:1):PC (1-16:0, 2-16:1) acyltransferase, mitochondrial membrane | monolysocardiolipin (2-18:1, 3-16:1, 4-18:1) + phosphatidylcholine (1-16:0, 2-16:1) <=> cardiolipin (1-16:1, 2-18:1, 3-16:1, 4-18:1) + 1-acylglycerophosphocholine (16:0) | mitochondrial membrane | 2.3.1.23 | TAZ1 | 22345606
MLCL (2-18:1, 3-16:1, 4-18:1):PC (1-16:1, 2-16:1) acyltransferase, mitochondrial membrane | monolysocardiolipin (2-18:1, 3-16:1, 4-18:1) + phosphatidylcholine (1-16:1, 2-16:1) <=> cardiolipin (1-16:1, 2-18:1, 3-16:1, 4-18:1) + 1-acylglycerophosphocholine (16:1) | mitochondrial membrane | 2.3.1.23 | TAZ1 | 22345606
MLCL (2-18:1, 3-16:1, 4-18:1):PC (1-18:0, 2-16:1) acyltransferase, mitochondrial membrane | monolysocardiolipin (2-18:1, 3-16:1, 4-18:1) + phosphatidylcholine (1-18:0, 2-16:1) <=> cardiolipin (1-16:1, 2-18:1, 3-16:1, 4-18:1) + 1-acylglycerophosphocholine (18:0) | mitochondrial membrane | 2.3.1.23 | TAZ1 | 22345606
MLCL (2-18:1, 3-16:1, 4-18:1):PC (1-18:1, 2-16:1) acyltransferase, mitochondrial membrane | monolysocardiolipin (2-18:1, 3-16:1, 4-18:1) + phosphatidylcholine (1-18:1, 2-16:1) <=> cardiolipin (1-16:1, 2-18:1, 3-16:1, 4-18:1) + 1-acylglycerophosphocholine (18:1) | mitochondrial membrane | 2.3.1.23 | TAZ1 | 22345606
MLCL (1-16:1, 2-18:1, 4-18:1):PC (1-16:1, 2-16:1) acyltransferase, mitochondrial membrane | monolysocardiolipin (1-16:1, 2-18:1, 4-18:1) + phosphatidylcholine (1-16:1, 2-16:1) <=> cardiolipin (1-16:1, 2-18:1, 3-16:1, 4-18:1) + 1-acylglycerophosphocholine (16:1) | mitochondrial membrane | 2.3.1.23 | TAZ1 | 22345606
MLCL (1-16:1, 2-18:1, 4-18:1):PC (1-18:0, 2-16:1) acyltransferase, mitochondrial membrane | monolysocardiolipin (1-16:1, 2-18:1, 4-18:1) + phosphatidylcholine (1-18:0, 2-16:1) <=> cardiolipin (1-16:1, 2-18:1, 3-16:1, 4-18:1) + 1-acylglycerophosphocholine (18:0) | mitochondrial membrane | 2.3.1.23 | TAZ1 | 22345606
MLCL (1-16:1, 2-18:1, 4-18:1):PC (1-18:1, 2-16:1) acyltransferase, mitochondrial membrane | monolysocardiolipin (1-16:1, 2-18:1, 4-18:1) + phosphatidylcholine (1-18:1, 2-16:1) <=> cardiolipin (1-16:1, 2-18:1, 3-16:1, 4-18:1) + 1-acylglycerophosphocholine (18:1) | mitochondrial membrane | 2.3.1.23 | TAZ1 | 22345606
MLCL (2-18:1, 3-18:0, 4-16:1):PC (1-18:1, 2-18:1) acyltransferase, mitochondrial membrane | monolysocardiolipin (2-18:1, 3-18:0, 4-16:1) + phosphatidylcholine (1-18:1, 2-18:1) <=> 1-acylglycerophosphocholine (18:1) + cardiolipin (1-18:1, 2-18:1, 3-18:0, 4-16:1) | mitochondrial membrane | 2.3.1.23 | TAZ1 | 22345606
MLCL (2-18:1, 3-18:1, 4-16:1):PC (1-18:1, 2-18:1) acyltransferase, mitochondrial membrane | monolysocardiolipin (2-18:1, 3-18:1, 4-16:1) + phosphatidylcholine (1-18:1, 2-18:1) <=> 1-acylglycerophosphocholine (18:1) + cardiolipin (1-18:1, 2-18:1, 3-18:1, 4-16:1) | mitochondrial membrane | 2.3.1.23 | TAZ1 | 22345606
MLCL (2-18:1, 3-16:0, 4-18:1):PC (1-18:1, 2-16:1) acyltransferase, mitochondrial membrane | monolysocardiolipin (2-18:1, 3-16:0, 4-18:1) + phosphatidylcholine (1-18:1, 2-16:1) <=> cardiolipin (1-16:1, 2-18:1, 3-16:0, 4-18:1) + 1-acylglycerophosphocholine (18:1) | mitochondrial membrane | 2.3.1.23 | TAZ1 | 22345606
MLCL (2-18:1, 3-16:0, 4-18:1):PC (1-16:0, 2-16:1) acyltransferase, mitochondrial membrane | monolysocardiolipin (2-18:1, 3-16:0, 4-18:1) + phosphatidylcholine (1-16:0, 2-16:1) <=> cardiolipin (1-16:1, 2-18:1, 3-16:0, 4-18:1) + 1-acylglycerophosphocholine (16:0) | mitochondrial membrane | 2.3.1.23 | TAZ1 | 22345606
MLCL (2-18:1, 3-16:0, 4-18:1):PC (1-18:0, 2-16:1) acyltransferase, mitochondrial membrane | monolysocardiolipin (2-18:1, 3-16:0, 4-18:1) + phosphatidylcholine (1-18:0, 2-16:1) <=> cardiolipin (1-16:1, 2-18:1, 3-16:0, 4-18:1) + 1-acylglycerophosphocholine (18:0) | mitochondrial membrane | 2.3.1.23 | TAZ1 | 22345606
MLCL (2-18:1, 3-18:0, 4-16:1):PC (1-18:0, 2-18:1) acyltransferase, mitochondrial membrane | monolysocardiolipin (2-18:1, 3-18:0, 4-16:1) + phosphatidylcholine (1-18:0, 2-18:1) <=> 1-acylglycerophosphocholine (18:0) + cardiolipin (1-18:1, 2-18:1, 3-18:0, 4-16:1) | mitochondrial membrane | 2.3.1.23 | TAZ1 | 22345606
MLCL (2-18:1, 3-18:1, 4-16:1):PC (1-18:0, 2-18:1) acyltransferase, mitochondrial membrane | monolysocardiolipin (2-18:1, 3-18:1, 4-16:1) + phosphatidylcholine (1-18:0, 2-18:1) <=> 1-acylglycerophosphocholine (18:0) + cardiolipin (1-18:1, 2-18:1, 3-18:1, 4-16:1) | mitochondrial membrane | 2.3.1.23 | TAZ1 | 22345606
MLCL (2-18:1, 3-16:0, 4-18:1):PC (1-18:0, 2-18:1) acyltransferase, mitochondrial membrane | monolysocardiolipin (2-18:1, 3-16:0, 4-18:1) + phosphatidylcholine (1-18:0, 2-18:1) <=> 1-acylglycerophosphocholine (18:0) + cardiolipin (1-18:1, 2-18:1, 3-16:0, 4-18:1) | mitochondrial membrane | 2.3.1.23 | TAZ1 | 22345606
MLCL (2-18:1, 3-16:1, 4-18:1):PC (1-18:0, 2-18:1) acyltransferase, mitochondrial membrane | monolysocardiolipin (2-18:1, 3-16:1, 4-18:1) + phosphatidylcholine (1-18:0, 2-18:1) <=> 1-acylglycerophosphocholine (18:0) + cardiolipin (1-18:1, 2-18:1, 3-16:1, 4-18:1) | mitochondrial membrane | 2.3.1.23 | TAZ1 | 22345606
MLCL (1-16:0, 2-16:1, 4-16:1):PC (1-18:0, 2-16:1) acyltransferase, mitochondrial membrane | monolysocardiolipin (1-16:0, 2-16:1, 4-16:1) + phosphatidylcholine (1-18:0, 2-16:1) <=> cardiolipin (1-16:0, 2-16:1, 3-16:1, 4-16:1) + 1-acylglycerophosphocholine (18:0) | mitochondrial membrane | 2.3.1.23 | TAZ1 | 22345606
CL (1-16:0, 2-16:1, 3-16:1, 4-16:1) phospholipase (1-position), mitochondrial membrane | H2O + cardiolipin (1-16:0, 2-16:1, 3-16:1, 4-16:1) => H+ + palmitate + monolysocardiolipin (2-16:1, 3-16:1, 4-16:1) | mitochondrial membrane | 3.5.1.- | CLD1 | 22345606
MLCL (1-16:0, 2-16:1, 4-16:1):PC (1-16:0, 2-16:1) acyltransferase, mitochondrial membrane | monolysocardiolipin (1-16:0, 2-16:1, 4-16:1) + phosphatidylcholine (1-16:0, 2-16:1) <=> cardiolipin (1-16:0, 2-16:1, 3-16:1, 4-16:1) + 1-acylglycerophosphocholine (16:0) | mitochondrial membrane | 2.3.1.23 | TAZ1 | 22345606
MLCL (1-16:0, 2-16:1, 4-16:1):PC (1-16:1, 2-16:1) acyltransferase, mitochondrial membrane | monolysocardiolipin (1-16:0, 2-16:1, 4-16:1) + phosphatidylcholine (1-16:1, 2-16:1) <=> cardiolipin (1-16:0, 2-16:1, 3-16:1, 4-16:1) + 1-acylglycerophosphocholine (16:1) | mitochondrial membrane | 2.3.1.23 | TAZ1 | 22345606
MLCL (1-16:0, 2-16:1, 4-16:1):PC (1-18:1, 2-16:1) acyltransferase, mitochondrial membrane | monolysocardiolipin (1-16:0, 2-16:1, 4-16:1) + phosphatidylcholine (1-18:1, 2-16:1) <=> cardiolipin (1-16:0, 2-16:1, 3-16:1, 4-16:1) + 1-acylglycerophosphocholine (18:1) | mitochondrial membrane | 2.3.1.23 | TAZ1 | 22345606
MLCL (2-18:1, 3-16:0, 4-18:1):PC (1-18:1, 2-18:1) acyltransferase, mitochondrial membrane | monolysocardiolipin (2-18:1, 3-16:0, 4-18:1) + phosphatidylcholine (1-18:1, 2-18:1) <=> 1-acylglycerophosphocholine (18:1) + cardiolipin (1-18:1, 2-18:1, 3-16:0, 4-18:1) | mitochondrial membrane | 2.3.1.23 | TAZ1 | 22345606
MLCL (2-18:1, 3-16:1, 4-18:1):PC (1-18:1, 2-18:1) acyltransferase, mitochondrial membrane | monolysocardiolipin (2-18:1, 3-16:1, 4-18:1) + phosphatidylcholine (1-18:1, 2-18:1) <=> 1-acylglycerophosphocholine (18:1) + cardiolipin (1-18:1, 2-18:1, 3-16:1, 4-18:1) | mitochondrial membrane | 2.3.1.23 | TAZ1 | 22345606
MLCL (1-16:0, 2-16:1, 4-16:1):PC (1-18:1, 2-18:1) acyltransferase, mitochondrial membrane | monolysocardiolipin (1-16:0, 2-16:1, 4-16:1) + phosphatidylcholine (1-18:1, 2-18:1) <=> cardiolipin (1-16:0, 2-16:1, 3-18:1, 4-16:1) + 1-acylglycerophosphocholine (18:1) | mitochondrial membrane | 2.3.1.23 | TAZ1 | 22345606
CL (1-16:0, 2-16:1, 3-18:1, 4-16:1) phospholipase (1-position), mitochondrial membrane | H2O + cardiolipin (1-16:0, 2-16:1, 3-18:1, 4-16:1) => H+ + palmitate + monolysocardiolipin (2-16:1, 3-18:1, 4-16:1) | mitochondrial membrane | 3.5.1.- | CLD1 | 22345606
MLCL (1-16:0, 2-16:1, 4-16:1):PC (1-16:0, 2-18:1) acyltransferase, mitochondrial membrane | monolysocardiolipin (1-16:0, 2-16:1, 4-16:1) + phosphatidylcholine (1-16:0, 2-18:1) <=> cardiolipin (1-16:0, 2-16:1, 3-18:1, 4-16:1) + 1-acylglycerophosphocholine (16:0) | mitochondrial membrane | 2.3.1.23 | TAZ1 | 22345606
MLCL (1-16:0, 2-16:1, 4-16:1):PC (1-16:1, 2-18:1) acyltransferase, mitochondrial membrane | monolysocardiolipin (1-16:0, 2-16:1, 4-16:1) + phosphatidylcholine (1-16:1, 2-18:1) <=> cardiolipin (1-16:0, 2-16:1, 3-18:1, 4-16:1) + 1-acylglycerophosphocholine (16:1) | mitochondrial membrane | 2.3.1.23 | TAZ1 | 22345606
MLCL (1-16:0, 2-16:1, 4-16:1):PC (1-18:0, 2-18:1) acyltransferase, mitochondrial membrane | monolysocardiolipin (1-16:0, 2-16:1, 4-16:1) + phosphatidylcholine (1-18:0, 2-18:1) <=> cardiolipin (1-16:0, 2-16:1, 3-18:1, 4-16:1) + 1-acylglycerophosphocholine (18:0) | mitochondrial membrane | 2.3.1.23 | TAZ1 | 22345606
MLCL (1-16:0, 2-16:1, 4-18:1):PC (1-18:0, 2-16:1) acyltransferase, mitochondrial membrane | monolysocardiolipin (1-16:0, 2-16:1, 4-18:1) + phosphatidylcholine (1-18:0, 2-16:1) <=> cardiolipin (1-16:0, 2-16:1, 3-16:1, 4-18:1) + 1-acylglycerophosphocholine (18:0) | mitochondrial membrane | 2.3.1.23 | TAZ1 | 22345606
CL (1-16:0, 2-16:1, 3-16:1, 4-18:1) phospholipase (1-position), mitochondrial membrane | H2O + cardiolipin (1-16:0, 2-16:1, 3-16:1, 4-18:1) => H+ + palmitate + monolysocardiolipin (2-16:1, 3-16:1, 4-18:1) | mitochondrial membrane | 3.5.1.- | CLD1 | 22345606
MLCL (1-16:0, 2-16:1, 4-18:1):PC (1-16:0, 2-16:1) acyltransferase, mitochondrial membrane | monolysocardiolipin (1-16:0, 2-16:1, 4-18:1) + phosphatidylcholine (1-16:0, 2-16:1) <=> cardiolipin (1-16:0, 2-16:1, 3-16:1, 4-18:1) + 1-acylglycerophosphocholine (16:0) | mitochondrial membrane | 2.3.1.23 | TAZ1 | 22345606
MLCL (1-16:0, 2-16:1, 4-18:1):PC (1-16:1, 2-16:1) acyltransferase, mitochondrial membrane | monolysocardiolipin (1-16:0, 2-16:1, 4-18:1) + phosphatidylcholine (1-16:1, 2-16:1) <=> cardiolipin (1-16:0, 2-16:1, 3-16:1, 4-18:1) + 1-acylglycerophosphocholine (16:1) | mitochondrial membrane | 2.3.1.23 | TAZ1 | 22345606
MLCL (1-16:0, 2-16:1, 4-18:1):PC (1-18:1, 2-16:1) acyltransferase, mitochondrial membrane | monolysocardiolipin (1-16:0, 2-16:1, 4-18:1) + phosphatidylcholine (1-18:1, 2-16:1) <=> cardiolipin (1-16:0, 2-16:1, 3-16:1, 4-18:1) + 1-acylglycerophosphocholine (18:1) | mitochondrial membrane | 2.3.1.23 | TAZ1 | 22345606
MLCL (1-16:0, 2-16:1, 4-18:1):PC (1-18:1, 2-18:1) acyltransferase, mitochondrial membrane | monolysocardiolipin (1-16:0, 2-16:1, 4-18:1) + phosphatidylcholine (1-18:1, 2-18:1) <=> 1-acylglycerophosphocholine (18:1) + cardiolipin (1-16:0, 2-16:1, 3-18:1, 4-18:1) | mitochondrial membrane | 2.3.1.23 | TAZ1 | 22345606
MLCL (1-16:1, 2-16:1, 4-18:1):PC (1-18:1, 2-18:1) acyltransferase, mitochondrial membrane | monolysocardiolipin (1-16:1, 2-16:1, 4-18:1) + phosphatidylcholine (1-18:1, 2-18:1) <=> 1-acylglycerophosphocholine (18:1) + cardiolipin (1-16:1, 2-16:1, 3-18:1, 4-18:1) | mitochondrial membrane | 2.3.1.23 | TAZ1 | 22345606
MLCL (1-18:0, 2-16:1, 4-16:1):PC (1-18:1, 2-16:1) acyltransferase, mitochondrial membrane | monolysocardiolipin (1-18:0, 2-16:1, 4-16:1) + phosphatidylcholine (1-18:1, 2-16:1) <=> cardiolipin (1-18:0, 2-16:1, 3-16:1, 4-16:1) + 1-acylglycerophosphocholine (18:1) | mitochondrial membrane | 2.3.1.23 | TAZ1 | 22345606
CL (1-18:0, 2-16:1, 3-16:1, 4-16:1) phospholipase (1-position), mitochondrial membrane | H2O + cardiolipin (1-18:0, 2-16:1, 3-16:1, 4-16:1) => H+ + monolysocardiolipin (2-16:1, 3-16:1, 4-16:1) + stearate | mitochondrial membrane | 3.5.1.- | CLD1 | 22345606
MLCL (1-18:0, 2-16:1, 4-16:1):PC (1-16:0, 2-16:1) acyltransferase, mitochondrial membrane | monolysocardiolipin (1-18:0, 2-16:1, 4-16:1) + phosphatidylcholine (1-16:0, 2-16:1) <=> cardiolipin (1-18:0, 2-16:1, 3-16:1, 4-16:1) + 1-acylglycerophosphocholine (16:0) | mitochondrial membrane | 2.3.1.23 | TAZ1 | 22345606
MLCL (1-18:0, 2-16:1, 4-16:1):PC (1-16:1, 2-16:1) acyltransferase, mitochondrial membrane | monolysocardiolipin (1-18:0, 2-16:1, 4-16:1) + phosphatidylcholine (1-16:1, 2-16:1) <=> cardiolipin (1-18:0, 2-16:1, 3-16:1, 4-16:1) + 1-acylglycerophosphocholine (16:1) | mitochondrial membrane | 2.3.1.23 | TAZ1 | 22345606
MLCL (1-18:0, 2-16:1, 4-16:1):PC (1-18:0, 2-16:1) acyltransferase, mitochondrial membrane | monolysocardiolipin (1-18:0, 2-16:1, 4-16:1) + phosphatidylcholine (1-18:0, 2-16:1) <=> cardiolipin (1-18:0, 2-16:1, 3-16:1, 4-16:1) + 1-acylglycerophosphocholine (18:0) | mitochondrial membrane | 2.3.1.23 | TAZ1 | 22345606
MLCL (1-16:0, 2-16:1, 4-18:1):PC (1-18:0, 2-18:1) acyltransferase, mitochondrial membrane | monolysocardiolipin (1-16:0, 2-16:1, 4-18:1) + phosphatidylcholine (1-18:0, 2-18:1) <=> 1-acylglycerophosphocholine (18:0) + cardiolipin (1-16:0, 2-16:1, 3-18:1, 4-18:1) | mitochondrial membrane | 2.3.1.23 | TAZ1 | 22345606
MLCL (1-16:1, 2-16:1, 4-18:1):PC (1-18:0, 2-18:1) acyltransferase, mitochondrial membrane | monolysocardiolipin (1-16:1, 2-16:1, 4-18:1) + phosphatidylcholine (1-18:0, 2-18:1) <=> 1-acylglycerophosphocholine (18:0) + cardiolipin (1-16:1, 2-16:1, 3-18:1, 4-18:1) | mitochondrial membrane | 2.3.1.23 | TAZ1 | 22345606
MLCL (1-18:0, 2-16:1, 4-16:1):PC (1-18:0, 2-18:1) acyltransferase, mitochondrial membrane | monolysocardiolipin (1-18:0, 2-16:1, 4-16:1) + phosphatidylcholine (1-18:0, 2-18:1) <=> cardiolipin (1-18:0, 2-16:1, 3-18:1, 4-16:1) + 1-acylglycerophosphocholine (18:0) | mitochondrial membrane | 2.3.1.23 | TAZ1 | 22345606
CL (1-18:0, 2-16:1, 3-18:1, 4-16:1) phospholipase (1-position), mitochondrial membrane | H2O + cardiolipin (1-18:0, 2-16:1, 3-18:1, 4-16:1) => H+ + monolysocardiolipin (2-16:1, 3-18:1, 4-16:1) + stearate | mitochondrial membrane | 3.5.1.- | CLD1 | 22345606
MLCL (1-18:0, 2-16:1, 4-16:1):PC (1-16:0, 2-18:1) acyltransferase, mitochondrial membrane | monolysocardiolipin (1-18:0, 2-16:1, 4-16:1) + phosphatidylcholine (1-16:0, 2-18:1) <=> cardiolipin (1-18:0, 2-16:1, 3-18:1, 4-16:1) + 1-acylglycerophosphocholine (16:0) | mitochondrial membrane | 2.3.1.23 | TAZ1 | 22345606
MLCL (1-18:0, 2-16:1, 4-16:1):PC (1-16:1, 2-18:1) acyltransferase, mitochondrial membrane | monolysocardiolipin (1-18:0, 2-16:1, 4-16:1) + phosphatidylcholine (1-16:1, 2-18:1) <=> cardiolipin (1-18:0, 2-16:1, 3-18:1, 4-16:1) + 1-acylglycerophosphocholine (16:1) | mitochondrial membrane | 2.3.1.23 | TAZ1 | 22345606
MLCL (1-18:0, 2-16:1, 4-16:1):PC (1-18:1, 2-18:1) acyltransferase, mitochondrial membrane | monolysocardiolipin (1-18:0, 2-16:1, 4-16:1) + phosphatidylcholine (1-18:1, 2-18:1) <=> cardiolipin (1-18:0, 2-16:1, 3-18:1, 4-16:1) + 1-acylglycerophosphocholine (18:1) | mitochondrial membrane | 2.3.1.23 | TAZ1 | 22345606
MLCL (1-18:0, 2-16:1, 4-18:1):PC (1-18:1, 2-16:1) acyltransferase, mitochondrial membrane | monolysocardiolipin (1-18:0, 2-16:1, 4-18:1) + phosphatidylcholine (1-18:1, 2-16:1) <=> cardiolipin (1-18:0, 2-16:1, 3-16:1, 4-18:1) + 1-acylglycerophosphocholine (18:1) | mitochondrial membrane | 2.3.1.23 | TAZ1 | 22345606
CL (1-18:0, 2-16:1, 3-16:1, 4-18:1) phospholipase (1-position), mitochondrial membrane | H2O + cardiolipin (1-18:0, 2-16:1, 3-16:1, 4-18:1) => H+ + monolysocardiolipin (2-16:1, 3-16:1, 4-18:1) + stearate | mitochondrial membrane | 3.5.1.- | CLD1 | 22345606
MLCL (1-18:0, 2-16:1, 4-18:1):PC (1-16:0, 2-16:1) acyltransferase, mitochondrial membrane | monolysocardiolipin (1-18:0, 2-16:1, 4-18:1) + phosphatidylcholine (1-16:0, 2-16:1) <=> cardiolipin (1-18:0, 2-16:1, 3-16:1, 4-18:1) + 1-acylglycerophosphocholine (16:0) | mitochondrial membrane | 2.3.1.23 | TAZ1 | 22345606
MLCL (1-18:0, 2-16:1, 4-18:1):PC (1-16:1, 2-16:1) acyltransferase, mitochondrial membrane | monolysocardiolipin (1-18:0, 2-16:1, 4-18:1) + phosphatidylcholine (1-16:1, 2-16:1) <=> cardiolipin (1-18:0, 2-16:1, 3-16:1, 4-18:1) + 1-acylglycerophosphocholine (16:1) | mitochondrial membrane | 2.3.1.23 | TAZ1 | 22345606
MLCL (1-18:0, 2-16:1, 4-18:1):PC (1-18:0, 2-16:1) acyltransferase, mitochondrial membrane | monolysocardiolipin (1-18:0, 2-16:1, 4-18:1) + phosphatidylcholine (1-18:0, 2-16:1) <=> cardiolipin (1-18:0, 2-16:1, 3-16:1, 4-18:1) + 1-acylglycerophosphocholine (18:0) | mitochondrial membrane | 2.3.1.23 | TAZ1 | 22345606
MLCL (1-18:0, 2-16:1, 4-18:1):PC (1-18:0, 2-18:1) acyltransferase, mitochondrial membrane | monolysocardiolipin (1-18:0, 2-16:1, 4-18:1) + phosphatidylcholine (1-18:0, 2-18:1) <=> 1-acylglycerophosphocholine (18:0) + cardiolipin (1-18:0, 2-16:1, 3-18:1, 4-18:1) | mitochondrial membrane | 2.3.1.23 | TAZ1 | 22345606
MLCL (1-18:1, 2-16:1, 4-18:1):PC (1-18:0, 2-18:1) acyltransferase, mitochondrial membrane | monolysocardiolipin (1-18:1, 2-16:1, 4-18:1) + phosphatidylcholine (1-18:0, 2-18:1) <=> 1-acylglycerophosphocholine (18:0) + cardiolipin (1-18:1, 2-16:1, 3-18:1, 4-18:1) | mitochondrial membrane | 2.3.1.23 | TAZ1 | 22345606
MLCL (1-16:0, 2-18:1, 4-16:1):PC (1-18:0, 2-16:1) acyltransferase, mitochondrial membrane | monolysocardiolipin (1-16:0, 2-18:1, 4-16:1) + phosphatidylcholine (1-18:0, 2-16:1) <=> cardiolipin (1-16:0, 2-18:1, 3-16:1, 4-16:1) + 1-acylglycerophosphocholine (18:0) | mitochondrial membrane | 2.3.1.23 | TAZ1 | 22345606
CL (1-16:0, 2-18:1, 3-16:1, 4-16:1) phospholipase (1-position), mitochondrial membrane | H2O + cardiolipin (1-16:0, 2-18:1, 3-16:1, 4-16:1) => H+ + palmitate + monolysocardiolipin (2-18:1, 3-16:1, 4-16:1) | mitochondrial membrane | 3.5.1.- | CLD1 | 22345606
MLCL (2-18:1, 3-16:1, 4-16:1):PC (1-16:0, 2-18:1) acyltransferase, mitochondrial membrane | monolysocardiolipin (2-18:1, 3-16:1, 4-16:1) + phosphatidylcholine (1-16:0, 2-18:1) <=> 1-acylglycerophosphocholine (16:0) + cardiolipin (1-18:1, 2-18:1, 3-16:1, 4-16:1) | mitochondrial membrane | 2.3.1.23 | TAZ1 | 22345606
MLCL (2-18:1, 3-16:0, 4-16:1):PC (1-16:0, 2-18:1) acyltransferase, mitochondrial membrane | monolysocardiolipin (2-18:1, 3-16:0, 4-16:1) + phosphatidylcholine (1-16:0, 2-18:1) <=> 1-acylglycerophosphocholine (16:0) + cardiolipin (1-18:1, 2-18:1, 3-16:0, 4-16:1) | mitochondrial membrane | 2.3.1.23 | TAZ1 | 22345606
MLCL (2-18:1, 3-18:0, 4-16:1):PC (1-16:0, 2-18:1) acyltransferase, mitochondrial membrane | monolysocardiolipin (2-18:1, 3-18:0, 4-16:1) + phosphatidylcholine (1-16:0, 2-18:1) <=> 1-acylglycerophosphocholine (16:0) + cardiolipin (1-18:1, 2-18:1, 3-18:0, 4-16:1) | mitochondrial membrane | 2.3.1.23 | TAZ1 | 22345606
MLCL (2-18:1, 3-18:1, 4-16:1):PC (1-16:0, 2-18:1) acyltransferase, mitochondrial membrane | monolysocardiolipin (2-18:1, 3-18:1, 4-16:1) + phosphatidylcholine (1-16:0, 2-18:1) <=> 1-acylglycerophosphocholine (16:0) + cardiolipin (1-18:1, 2-18:1, 3-18:1, 4-16:1) | mitochondrial membrane | 2.3.1.23 | TAZ1 | 22345606
MLCL (2-18:1, 3-16:0, 4-18:1):PC (1-16:0, 2-18:1) acyltransferase, mitochondrial membrane | monolysocardiolipin (2-18:1, 3-16:0, 4-18:1) + phosphatidylcholine (1-16:0, 2-18:1) <=> 1-acylglycerophosphocholine (16:0) + cardiolipin (1-18:1, 2-18:1, 3-16:0, 4-18:1) | mitochondrial membrane | 2.3.1.23 | TAZ1 | 22345606
MLCL (2-18:1, 3-16:1, 4-18:1):PC (1-16:0, 2-18:1) acyltransferase, mitochondrial membrane | monolysocardiolipin (2-18:1, 3-16:1, 4-18:1) + phosphatidylcholine (1-16:0, 2-18:1) <=> 1-acylglycerophosphocholine (16:0) + cardiolipin (1-18:1, 2-18:1, 3-16:1, 4-18:1) | mitochondrial membrane | 2.3.1.23 | TAZ1 | 22345606
MLCL (1-16:0, 2-16:1, 4-18:1):PC (1-16:0, 2-18:1) acyltransferase, mitochondrial membrane | monolysocardiolipin (1-16:0, 2-16:1, 4-18:1) + phosphatidylcholine (1-16:0, 2-18:1) <=> 1-acylglycerophosphocholine (16:0) + cardiolipin (1-16:0, 2-16:1, 3-18:1, 4-18:1) | mitochondrial membrane | 2.3.1.23 | TAZ1 | 22345606
MLCL (1-16:1, 2-16:1, 4-18:1):PC (1-16:0, 2-18:1) acyltransferase, mitochondrial membrane | monolysocardiolipin (1-16:1, 2-16:1, 4-18:1) + phosphatidylcholine (1-16:0, 2-18:1) <=> 1-acylglycerophosphocholine (16:0) + cardiolipin (1-16:1, 2-16:1, 3-18:1, 4-18:1) | mitochondrial membrane | 2.3.1.23 | TAZ1 | 22345606
MLCL (1-18:0, 2-16:1, 4-18:1):PC (1-16:0, 2-18:1) acyltransferase, mitochondrial membrane | monolysocardiolipin (1-18:0, 2-16:1, 4-18:1) + phosphatidylcholine (1-16:0, 2-18:1) <=> 1-acylglycerophosphocholine (16:0) + cardiolipin (1-18:0, 2-16:1, 3-18:1, 4-18:1) | mitochondrial membrane | 2.3.1.23 | TAZ1 | 22345606
MLCL (1-18:1, 2-16:1, 4-18:1):PC (1-16:0, 2-18:1) acyltransferase, mitochondrial membrane | monolysocardiolipin (1-18:1, 2-16:1, 4-18:1) + phosphatidylcholine (1-16:0, 2-18:1) <=> 1-acylglycerophosphocholine (16:0) + cardiolipin (1-18:1, 2-16:1, 3-18:1, 4-18:1) | mitochondrial membrane | 2.3.1.23 | TAZ1 | 22345606
MLCL (1-16:0, 2-18:1, 4-16:1):PC (1-16:0, 2-16:1) acyltransferase, mitochondrial membrane | monolysocardiolipin (1-16:0, 2-18:1, 4-16:1) + phosphatidylcholine (1-16:0, 2-16:1) <=> cardiolipin (1-16:0, 2-18:1, 3-16:1, 4-16:1) + 1-acylglycerophosphocholine (16:0) | mitochondrial membrane | 2.3.1.23 | TAZ1 | 22345606
MLCL (1-16:0, 2-18:1, 4-16:1):PC (1-16:1, 2-16:1) acyltransferase, mitochondrial membrane | monolysocardiolipin (1-16:0, 2-18:1, 4-16:1) + phosphatidylcholine (1-16:1, 2-16:1) <=> cardiolipin (1-16:0, 2-18:1, 3-16:1, 4-16:1) + 1-acylglycerophosphocholine (16:1) | mitochondrial membrane | 2.3.1.23 | TAZ1 | 22345606
MLCL (1-16:0, 2-18:1, 4-16:1):PC (1-18:1, 2-16:1) acyltransferase, mitochondrial membrane | monolysocardiolipin (1-16:0, 2-18:1, 4-16:1) + phosphatidylcholine (1-18:1, 2-16:1) <=> cardiolipin (1-16:0, 2-18:1, 3-16:1, 4-16:1) + 1-acylglycerophosphocholine (18:1) | mitochondrial membrane | 2.3.1.23 | TAZ1 | 22345606
MLCL (1-18:0, 2-16:1, 4-18:1):PC (1-18:1, 2-18:1) acyltransferase, mitochondrial membrane | monolysocardiolipin (1-18:0, 2-16:1, 4-18:1) + phosphatidylcholine (1-18:1, 2-18:1) <=> 1-acylglycerophosphocholine (18:1) + cardiolipin (1-18:0, 2-16:1, 3-18:1, 4-18:1) | mitochondrial membrane | 2.3.1.23 | TAZ1 | 22345606
MLCL (1-18:1, 2-16:1, 4-18:1):PC (1-18:1, 2-18:1) acyltransferase, mitochondrial membrane | monolysocardiolipin (1-18:1, 2-16:1, 4-18:1) + phosphatidylcholine (1-18:1, 2-18:1) <=> 1-acylglycerophosphocholine (18:1) + cardiolipin (1-18:1, 2-16:1, 3-18:1, 4-18:1) | mitochondrial membrane | 2.3.1.23 | TAZ1 | 22345606
MLCL (1-16:0, 2-18:1, 4-16:1):PC (1-18:1, 2-18:1) acyltransferase, mitochondrial membrane | monolysocardiolipin (1-16:0, 2-18:1, 4-16:1) + phosphatidylcholine (1-18:1, 2-18:1) <=> cardiolipin (1-16:0, 2-18:1, 3-18:1, 4-16:1) + 1-acylglycerophosphocholine (18:1) | mitochondrial membrane | 2.3.1.23 | TAZ1 | 22345606
CL (1-16:0, 2-18:1, 3-18:1, 4-16:1) phospholipase (1-position), mitochondrial membrane | H2O + cardiolipin (1-16:0, 2-18:1, 3-18:1, 4-16:1) => H+ + palmitate + monolysocardiolipin (2-18:1, 3-18:1, 4-16:1) | mitochondrial membrane | 3.5.1.- | CLD1 | 22345606
MLCL (1-16:0, 2-18:1, 4-16:1):PC (1-16:0, 2-18:1) acyltransferase, mitochondrial membrane | monolysocardiolipin (1-16:0, 2-18:1, 4-16:1) + phosphatidylcholine (1-16:0, 2-18:1) <=> cardiolipin (1-16:0, 2-18:1, 3-18:1, 4-16:1) + 1-acylglycerophosphocholine (16:0) | mitochondrial membrane | 2.3.1.23 | TAZ1 | 22345606
MLCL (1-16:0, 2-18:1, 4-16:1):PC (1-16:1, 2-18:1) acyltransferase, mitochondrial membrane | monolysocardiolipin (1-16:0, 2-18:1, 4-16:1) + phosphatidylcholine (1-16:1, 2-18:1) <=> cardiolipin (1-16:0, 2-18:1, 3-18:1, 4-16:1) + 1-acylglycerophosphocholine (16:1) | mitochondrial membrane | 2.3.1.23 | TAZ1 | 22345606

Subsystem: Glycerophospholipid metabolism